Pathway: Pyruvate metabolism - Salmonella enterica subsp. enterica serovar Enteritidis EC20090531
KEGG pathway senq00620
Organism: Salmonella enterica subsp. enterica serovar Enteritidis EC20090531 (Prokaryotes > Bacteria > Enterobacteria > Salmonella)
Genes are placed on KEGG's reference pathway by orthology. The organism may not use every step.
Class: Metabolism > Carbohydrate metabolism

Pyruvate oxidation, pyruvate => acetyl-CoA (module M00307, complete in this genome):
1. Pyruvate + Thiamin diphosphate => 2-(alpha-Hydroxyethyl)thiamine diphosphate. Pyruvate + Thiamin diphosphate <=> 2-(alpha-Hydroxyethyl)thiamine diphosphate + CO2 (R00014, EC 1.2.4.1). Catalysed by pyruvate dehydrogenase E1 component: aceE (AU40_00905).
2. 2-(alpha-Hydroxyethyl)thiamine diphosphate + Enzyme N6-(lipoyl)lysine <=> [Dihydrolipoyllysine-residue acetyltransferase] S-acetyldihydrolipoyllysine + Thiamin diphosphate (R03270, EC 1.2.4.1). Catalysed by pyruvate dehydrogenase E1 component: aceE.
3. [Dihydrolipoyllysine-residue acetyltransferase] S-acetyldihydrolipoyllysine <=> Acetyl-CoA + Enzyme N6-(dihydrolipoyl)lysine. Acetyl-CoA + Enzyme N6-(dihydrolipoyl)lysine <=> CoA + [Dihydrolipoyllysine-residue acetyltransferase] S-acetyldihydrolipoyllysine (R02569, EC 2.3.1.12). Catalysed by pyruvate dehydrogenase E2 component (dihydrolipoyllysine-residue acetyltransferase): aceF (AU40_00910).
Alternative to steps 1-3: Pyruvate => Acetyl-CoA. Pyruvate + CoA + NAD+ <=> Acetyl-CoA + CO2 + NADH + H+ (R00209, EC 1.2.1.104). Catalysed by pyruvate dehydrogenase E1 component: aceE; dihydrolipoyl dehydrogenase: AU40_00920; pyruvate dehydrogenase E2 component (dihydrolipoyllysine-residue acetyltransferase): aceF. Alternatively: 2 Reduced ferredoxin + Acetyl-CoA + CO2 + 2 H+ <=> 2 Oxidized ferredoxin + Pyruvate + CoA (R01196, EC 1.2.7.1). Catalysed by pyruvate-ferredoxin/flavodoxin oxidoreductase: AU40_08160. Alternatively: Pyruvate + CoA + Oxidized flavodoxin <=> Acetyl-CoA + CO2 + Reduced flavodoxin (R10866, EC 1.2.8.1). Catalysed by pyruvate-ferredoxin/flavodoxin oxidoreductase: AU40_08160.
4. Enzyme N6-(dihydrolipoyl)lysine <=> Enzyme N6-(lipoyl)lysine. Enzyme N6-(dihydrolipoyl)lysine + NAD+ <=> Enzyme N6-(lipoyl)lysine + NADH + H+ (R07618, EC 1.8.1.4). Catalysed by dihydrolipoyl dehydrogenase: AU40_00920.

Phosphate acetyltransferase-acetate kinase pathway, acetyl-CoA => acetate (module M00579, complete in this genome):
1. Acetyl-CoA <=> Acetyl phosphate. Acetyl-CoA + Orthophosphate <=> CoA + Acetyl phosphate (R00230, EC 2.3.1.8). Catalysed by phosphotransacetylase: AU40_13920; phosphate acetyltransferase: AU40_13150.
2. Acetyl phosphate <=> Acetate. ATP + Acetate <=> ADP + Acetyl phosphate (R00315, EC 2.7.2.1). Catalysed by acetate kinase: AU40_13145.

CAM (Crassulacean acid metabolism), dark (module M00168, complete in this genome):
1. Phosphoenolpyruvate + CO2 => Oxaloacetate. Orthophosphate + Oxaloacetate <=> H2O + Phosphoenolpyruvate + CO2 (R00345, EC 4.1.1.31). Catalysed by phosphoenolpyruvate carboxylase: AU40_22600.
2. Oxaloacetate <=> (S)-Malate. (S)-Malate + NAD+ <=> Oxaloacetate + NADH + H+ (R00342, EC 1.1.1.37). Catalysed by malate dehydrogenase: AU40_18315.

Further reactions:
(S)-Malate <=> Pyruvate + CO2. (S)-Malate + NADP+ <=> Pyruvate + CO2 + NADPH + H+ (R00216, EC 1.1.1.40). Catalysed by malate dehydrogenase (oxaloacetate-decarboxylating)(NADP+): AU40_13945.
Pyruvate <=> Phosphoenolpyruvate. ATP + Pyruvate + H2O <=> AMP + Phosphoenolpyruvate + Orthophosphate (R00199, EC 2.7.9.2). Catalysed by pyruvate, water dikinase: AU40_09800.
Phosphoenolpyruvate => Pyruvate. ATP + Pyruvate <=> ADP + Phosphoenolpyruvate (R00200, EC 2.7.1.40). Catalysed by pyruvate kinase: AU40_06480, AU40_09635.
Acetyl phosphate => Acetate. Acetyl phosphate + H2O <=> Acetate + Orthophosphate (R00317, EC 3.6.1.7). Catalysed by acylphosphatase: AU40_05495.
Acetyl-CoA + Formate <=> Pyruvate. Acetyl-CoA + Formate <=> CoA + Pyruvate (R00212, EC 2.3.1.54). Catalysed by formate C-acetyltransferase: AU40_05060, AU40_17680.
Acetate <=> Acetyl adenylate. ATP + Acetate <=> Diphosphate + Acetyl adenylate (R00316, EC 6.2.1.1). Catalysed by acetyl-CoA synthetase: AU40_23380.
Acetyl adenylate <=> Acetyl-CoA. Acetyl adenylate + CoA <=> AMP + Acetyl-CoA (R00236, EC 6.2.1.1). Catalysed by acetyl-CoA synthetase: AU40_23380.
Acetyl-CoA => Acetoacetyl-CoA. 2 Acetyl-CoA <=> CoA + Acetoacetyl-CoA (R00238, EC 2.3.1.9). Catalysed by acetyl-CoA C-acetyltransferase: AU40_16375.
Acetyl-CoA => (S)-Malate. (S)-Malate + CoA <=> Acetyl-CoA + H2O + Glyoxylate (R00472, EC 2.3.3.9). Catalysed by malate synthase: AU40_22955.
(S)-Malate <=> Pyruvate. (S)-Malate + NAD+ <=> Pyruvate + CO2 + NADH + H+ (R00214, EC 1.1.1.38). Catalysed by malate dehydrogenase (oxaloacetate-decarboxylating): AU40_08635.
Pyruvate => Acetate. Pyruvate + Ubiquinone + H2O <=> Acetate + Ubiquinol + CO2 (R03145, EC 1.2.5.1). Catalysed by pyruvate dehydrogenase (quinone): AU40_04850.
Acetyl-CoA => Malonyl-CoA. ATP + Acetyl-CoA + HCO3- <=> ADP + Orthophosphate + Malonyl-CoA (R00742, EC 6.4.1.2). Catalysed by acetyl-CoA carboxylase, biotin carboxylase subunit: AU40_18455; acetyl-CoA carboxylase carboxyl transferase subunit alpha: AU40_01350; acetyl-CoA carboxylase carboxyl transferase subunit beta: AU40_13305; acetyl-CoA carboxylase biotin carboxyl carrier protein: AU40_18450.
Acetyl-CoA => alpha-Isopropylmalate. alpha-Isopropylmalate + CoA <=> Acetyl-CoA + 3-Methyl-2-oxobutanoic acid + H2O (R01213, EC 2.3.3.13). Catalysed by 2-isopropylmalate synthase: AU40_00655.
Pyruvate <=> (R)-Lactate. (R)-Lactate + Quinone <=> Pyruvate + Hydroquinone (R11591, EC 1.1.5.12). Catalysed by D-lactate dehydrogenase (quinone): AU40_12230.
(R)-Lactate <=> Pyruvate. (R)-Lactate + NAD+ <=> Pyruvate + NADH + H+ (R00704, EC 1.1.1.28). Catalysed by D-lactate dehydrogenase (quinone): AU40_12230; D-lactate dehydrogenase: AU40_08180.
Oxaloacetate <=> Phosphoenolpyruvate. ATP + Oxaloacetate <=> ADP + Phosphoenolpyruvate + CO2 (R00341, EC 4.1.1.49). Catalysed by phosphoenolpyruvate carboxykinase (ATP): AU40_19135.
Phosphoenolpyruvate => Pyruvate. Nucleoside triphosphate + Pyruvate <=> NDP + Phosphoenolpyruvate (R02320, EC 2.7.1.40). Catalysed by pyruvate kinase: AU40_06480, AU40_09635.
Oxaloacetate => Pyruvate. Oxaloacetate + 2 Sodium cation <=> Pyruvate + CO2 + 2 Sodium cation (R12212, EC 7.2.4.2). Catalysed by oxaloacetate decarboxylase (Na+ extruding) subunit alpha: AU40_00300, AU40_04105, AU40_18280; oxaloacetate decarboxylase (Na+ extruding) subunit gamma: AU40_00305, AU40_04100, AU40_18285; carboxybiotin decarboxylase: AU40_00295, AU40_04110, AU40_18275.
(S)-Malate <=> Fumarate. (S)-Malate <=> Fumarate + H2O (R01082, EC 4.2.1.2). Catalysed by fumarate hydratase D: AU40_09580; fumarate hydratase, class I: AU40_09155, AU40_23535; fumarate hydratase subunit alpha: AU40_04080; fumarate hydratase subunit beta: AU40_04075; fumarate hydratase, class II: fumC (AU40_09150).
Fumarate => Succinate. Quinone + Succinate <=> Hydroquinone + Fumarate (R02164, EC 1.3.5.1). Catalysed by succinate dehydrogenase flavoprotein subunit: AU40_23775; succinate dehydrogenase iron-sulfur subunit: AU40_23770; succinate dehydrogenase subunit C: AU40_23765; succinate dehydrogenase subunit D: AU40_23760.
(S)-Lactate => Pyruvate. (S)-Lactate + 2 Ferricytochrome c <=> Pyruvate + 2 Ferrocytochrome c + 2 H+ (R00196, EC 1.1.2.3). Catalysed by L-lactate dehydrogenase (cytochrome): lldD (AU40_20225).
Ethanol <=> Acetaldehyde. Ethanol + NADP+ <=> Acetaldehyde + NADPH + H+ (R00746, EC 1.1.1.2). Catalysed by alcohol/geraniol dehydrogenase (NADP+): AU40_24440.
Acetaldehyde <=> Acetyl-CoA. Acetaldehyde + CoA + NAD+ <=> Acetyl-CoA + NADH + H+ (R00228, EC 1.2.1.10). Catalysed by aldehyde dehydrogenase: AU40_13905; acetaldehyde dehydrogenase / alcohol dehydrogenase: AU40_07470.
Acetaldehyde <=> Acetate. Acetaldehyde + NADP+ + H2O <=> Acetate + NADPH + H+ (R00711, EC 1.2.1.-). Catalysed by aldehyde dehydrogenase: AU40_20145.
Ethanol <=> Acetaldehyde. Ethanol + NAD+ <=> Acetaldehyde + NADH + H+ (R00754, EC 1.1.1.1). Catalysed by S-(hydroxymethyl)glutathione dehydrogenase / alcohol dehydrogenase: AU40_08290; alcohol dehydrogenase: AU40_13895; acetaldehyde dehydrogenase / alcohol dehydrogenase: AU40_07470; alcohol dehydrogenase, propanol-preferring: adhP (AU40_08630); alcohol dehydrogenase: AU40_22150.
(R)-S-Lactoylglutathione => (R)-Lactate. (R)-S-Lactoylglutathione + H2O <=> Glutathione + (R)-Lactate (R01736, EC 3.1.2.6). Catalysed by hydroxyacylglutathione hydrolase: AU40_01505, AU40_05200.
(R)-Lactaldehyde <=> Methylglyoxal. (R)-Lactaldehyde + NAD+ <=> Methylglyoxal + NADH + H+ (R02527, EC 1.1.1.79). Catalysed by glyoxylate/hydroxypyruvate reductase: ghrA (AU40_11090).
(R)-S-Lactoylglutathione <=> Methylglyoxal. (R)-S-Lactoylglutathione <=> Glutathione + Methylglyoxal (R02530, EC 4.4.1.5). Catalysed by lactoylglutathione lyase: AU40_09335.

Other genes on the map:
AU40_19945: D-glycerate dehydrogenase [K00090; EC 1.1.1.79, 1.1.1.81, 1.1.1.215]
[EC:4.2.1.2]

Modules complete in this genome:
Phosphate acetyltransferase-acetate kinase pathway, acetyl-CoA => acetate (M00579)
CAM (Crassulacean acid metabolism), dark (M00168)
Pyruvate oxidation, pyruvate => acetyl-CoA (M00307)
